new_model_v2 (LewisLabUCSD/celegans_reconciliation): Reactive oxygen species degradation
Organism: an organism or community that the file does not name
4 reactions and 10 genes.

1. catalase (RC00009)
   2 Hydrogen peroxide -> 2 H2O + O2  (cytosol)
   Genes: Y54G11A.6 or Y54G11A.5 or Y54G11A.13

2. superoxide:superoxide oxidoreductase (RC00275)
   2 H+ + 2 Superoxide anion -> O2 + Hydrogen peroxide  (cytosol)
   Genes: C15F1.7 or F55H2.1 or ZK430.3

3. superoxide:superoxide oxidoreductase (RM00275)
   2 H+ + 2 Superoxide anion -> O2 + Hydrogen peroxide  (mitochondrion)
   Genes: C15F1.7 or F10D11.1 or C08A9.1

4. thioredoxin peroxidase (RMC0075)
   Reduced thioredoxin + Hydrogen peroxide -> 2 H2O + Oxidized thioredoxin  (mitochondrion)
   Genes: F09E5.15 or R07E5.2